Purine metabolism (De novo) in an organism or community that the file does not name
Subsystem of SRR9220096.asm1 (Gibbons-Lab/2021_microbiome_course_data), a genome-scale metabolic model of an organism or community that the file does not name. It holds 3 reactions and 3 genes.
The model file names no subsystems; reactions are grouped by the subsystem or pathway that their identifiers have in BiGG, VMH, KEGG or MetaCyc, so a group may be only a fragment of its pathway.

reaction | equation | compartment | EC | gene rule | PMID
PPRGL: Phosphoribosylamine---glycine ligase | ATP + Glycine + 5-Phospho-beta-D-ribosylamine <-> ADP + N1-(5-Phospho-D-ribosyl)glycinamide + H+ + Phosphate | cytosol | 6.3.4.13 | k141_7_23 | -
PRFGCL: Phosphoribosylformylglycinamidine cyclo-ligase | ATP + 2-(Formamido)-N1-(5-phospho-D-ribosyl)acetamidine -> ADP + 5-amino-1-(5-phospho-D-ribosyl)imidazole + Phosphate + H+ | cytosol | 6.3.3.1 | k141_7_12 | -
AIRC1: Phosphoribosylaminoimidazole carboxylase  ATP dependent | 5-amino-1-(5-phospho-D-ribosyl)imidazole + ATP + CO2 + H2O -> 5-amino-1-(5-phospho-D-ribosyl)imidazole-4-carboxylate + ADP + 2 H+ + Phosphate | cytosol | - | k141_7_17 | -

Genes: k141_7_17, k141_7_23, k141_7_12